One subsystem of SRR9220656.asm1 (Gibbons-Lab/2021_microbiome_course_data), a genome-scale metabolic model of an organism or community that the file does not name: 22 reactions and 28 genes.
The model file names no subsystems; reactions are grouped by the subsystem or pathway that their identifiers have in BiGG, VMH, KEGG or MetaCyc, so a group may be only a fragment of its pathway.

- 2-Amino-4-hydroxy-6-(erythro-1,2,3-trihydroxypropyl)dihydropteridine triphosphate + 3 H2O → Dihydroneopterin + 2 H+ + 3 Phosphate in the cytosol. Alkaline phosphatase (Dihydroneopterin), encoded by k141_199_111.
- GTP + 3 H2O → 2 5 Diamino 6 hydroxy 4 5 phosphoribosylamino pyrimidine + Formate + 2 H+ + Diphosphate in the cytosol. GTP cyclohydrolase II, encoded by k141_198_37.
- ATP + GTP → AMP + Guanosine 3'-diphosphate 5'-triphosphate + H+ in the cytosol. ATP:GTP 3'-diphosphotransferase (EC 2.7.6.5), encoded by k141_90_7. Rhea 22088, 22089; KEGG R00429; MetaNetX MNXR100457.
- 4-Amino-5-hydroxymethyl-2-methylpyrimidine + ATP → 4-Amino-2-methyl-5-phosphomethylpyrimidine + ADP + H+ in the cytosol. Hydroxymethylpyrimidine kinase (ATP), encoded by k141_116_150.
- 6-hydroxymethyl dihydropterin + ATP → 6-hydroxymethyl-dihydropterin pyrophosphate + AMP + H+ in the cytosol. 6-hydroxymethyl-dihydropterin pyrophosphokinase, encoded by k141_196_166.
- ATP + H+ + Lipoate → Lipoyl-AMP + Diphosphate in the cytosol. Lipoate-ATP adenylate transferase, encoded by k141_196_8.
- H2O + NMN → Phosphate + N Ribosylnicotinamide in the cytosol. Nicotinamide ribonucleotide phosphohydrolase, encoded by k141_73_111.
- Phosphate + N Ribosylnicotinamide ⇌ Nicotinamide + Alpha-D-Ribose 1-phosphate + H+ in the cytosol. Purine-nucleoside phosphorylase, encoded by k141_196_6.
- Nicotinate D-ribonucleoside + Phosphate ⇌ Nicotinate + Alpha-D-Ribose 1-phosphate + H+ in the cytosol. Nucleotide phosphatase, encoded by k141_196_6.
- Beta-Alanine + ATP + (R)-Pantoate → AMP + (R)-Pantothenate + Diphosphate + H+ in the cytosol. Pantothenate synthase, encoded by k141_196_158.
- D-4'-Phosphopantothenate + CTP + L-Cysteine → N-((R)-4-Phosphopantothenoyl)-L-cysteine + CMP + Diphosphate + H+ in the cytosol. Phosphopantothenate-cysteine ligase, encoded by k141_90_18.
- ATP + Pyridoxal → ADP + Pyridoxal 5'-phosphate + H+ in the cytosol. Pyridoxal kinase, encoded by k141_116_150.
- 4-(1-D-Ribitylamino)-5-aminouracil + 3,4-dihydroxy-2-butanone 4-phosphate → 6,7-Dimethyl-8-(1-D-ribityl)lumazine + 2 H2O + Phosphate in the cytosol. Riboflavin synthase, encoded by k141_199_79.
- Fe2+ + Staphyloferrin A ⇌ Iron bound extracellular staphyloferrin A in the extracellular space. Staphyloferrin A Mediated Iron Acquisition, encoded by k141_115_199 and k141_115_200 and k141_115_201.
- Fe2+ + Staphyloferrin B ⇌ Iron bound extracellular staphyloferrin B in the extracellular space. Staphyloferrin B Mediated Iron Acquisition, encoded by k141_115_199 and k141_115_200 and k141_115_201.
- 2 Superoxide anion + 2 H+ → Hydrogen peroxide + O2 in the cytosol. Superoxide dismutase, encoded by k141_73_37.
- Hydrogen peroxide + Reduced thioredoxin → 2 H2O + Oxidized thioredoxin in the cytosol. Hydrogen peroxide reductase (thioredoxin) (EC 1.11.1.15, 1.11.1.16), encoded by k141_100_65 or k141_115_183 or k141_142_100 or (k141_100_65 and k141_115_183) or (k141_100_65 and k141_120_28) or (k141_120_28 and k141_179_14) or (k141_120_28 and k141_26_6) or (k141_100_65 and k141_115_182 and k141_115_183) or (k141_115_182 and k141_115_183 and k141_26_6). MetaNetX MNXR104815.
- ATP + L-Cysteine + 1-deoxy-D-xylulose 5-phosphate + L-Tyrosine → 4-Hydroxy-benzyl alcohol + 4-Methyl-5-(2-phosphoethyl)-thiazole + L-Alanine + AMP + CO2 + H2O + Diphosphate + H+ in the cytosol. Thiazole phosphate synthesis, encoded by k141_1_82.
- 2 S-Adenosyl-L-methionine + Uroporphyrinogen III → 2 S-Adenosyl-L-homocysteine + Dihydrosirohydrochlorin + H+ in the cytosol. Uroporphyrinogen methyltransferase, encoded by k141_57_183.
- GcvH N6-(lipoyl)lysine + Glycine + H+ → CO2 + S-Aminomethyldihydrolipoylprotein (gcvH) in the cytosol. Glycine-cleavage complex, encoded by k141_125_82 and k141_125_83.
- S-Aminomethyldihydrolipoylprotein (gcvH) + 5,6,7,8-Tetrahydrofolate → Dihydrolipolprotein (gcvH) + 5,10-Methylenetetrahydrofolate + Ammonium in the cytosol. Glycine cleavage complex, encoded by k141_125_81 and k141_125_82.
- Dihydrolipolprotein (gcvH) + NAD+ ⇌ GcvH N6-(lipoyl)lysine + H+ + NADH in the cytosol. Glycine-cleavage complex, encoded by k141_125_82 and k141_196_140.

Genes: k141_199_111, k141_125_82, k141_125_83, k141_125_81, k141_196_140, k141_198_37, k141_90_7, k141_116_150, k141_196_166, k141_196_8, k141_73_111, k141_196_6, k141_196_158, k141_90_18, k141_199_79, k141_115_199, k141_115_200, k141_115_201, k141_73_37, k141_100_65, k141_115_183, k141_142_100, k141_120_28, k141_179_14, k141_26_6, k141_115_182, k141_1_82, k141_57_183

Subsystem: Cofactor and Prosthetic Group Metabolism